A KEGG organism pathway
Organism: Burkholderia pseudomallei 1106a (Prokaryotes > Bacteria > Betaproteobacteria > Burkholderia)
Derived from the reference map by orthology, which does not show that the pathway is active here.
Only part of this genome's gene assignments is listed here.

## Reaction sequence 1 (genes listed for only part of it)
1. Chorismate <=> 4-Hydroxybenzoate. 4-Hydroxybenzoate + Pyruvate <=> Chorismate (R01302, EC 4.1.3.40). Catalysed by chorismate lyase: ubiC (BURPS1106A_1168), BURPS1106A_A2851.
2. 4-Hydroxybenzoate + all-trans-Polyprenyl diphosphate => 4-Hydroxy-3-polyprenylbenzoate. all-trans-Polyprenyl diphosphate + 4-Hydroxybenzoate <=> 4-Hydroxy-3-polyprenylbenzoate + Diphosphate (R05000, EC 2.5.1.39). Catalysed by 4-hydroxybenzoate polyprenyltransferase: ubiA (BURPS1106A_3350).
3. 4-Hydroxy-3-polyprenylbenzoate => 2-Polyprenylphenol. 2-Polyprenylphenol + CO2 <=> 4-Hydroxy-3-polyprenylbenzoate (R04985, EC 4.1.1.98). Catalysed by 4-hydroxy-3-polyprenylbenzoate decarboxylase: ubiD (BURPS1106A_3075); flavin prenyltransferase: ubiX (BURPS1106A_3617).
4. 2-Polyprenylphenol => 2-Polyprenyl-6-hydroxyphenol. Reaction R08768.
5. 2-Polyprenyl-6-hydroxyphenol => 2-Polyprenyl-6-methoxyphenol. 2-Polyprenyl-6-hydroxyphenol + S-Adenosyl-L-methionine <=> 2-Polyprenyl-6-methoxyphenol + S-Adenosyl-L-homocysteine (R08769, EC 2.1.1.222). Catalysed by 2-polyprenyl-6-hydroxyphenyl methylase / 3-demethylubiquinone-9 3-methyltransferase: ubiG (BURPS1106A_2954).
6. 2-Polyprenyl-6-methoxyphenol => 2-Methoxy-6-all-trans-polyprenyl-1,4-benzoquinol. 2-Polyprenyl-6-methoxyphenol + Oxygen <=> 2-Methoxy-6-all-trans-polyprenyl-1,4-benzoquinol + H2O (R12658, EC 1.14.13.-). Catalysed by 2-octaprenyl-6-methoxyphenol hydroxylase: ubiH (BURPS1106A_3395).
7. 2-Methoxy-6-all-trans-polyprenyl-1,4-benzoquinol => 5-Methoxy-2-methyl-3-(all-trans-polyprenyl)benzene-1,4-diol. S-Adenosyl-L-methionine + 2-Methoxy-6-all-trans-polyprenyl-1,4-benzoquinol <=> S-Adenosyl-L-homocysteine + 5-Methoxy-2-methyl-3-(all-trans-polyprenyl)benzene-1,4-diol (R09737, EC 2.1.1.201). Catalysed by demethylmenaquinone methyltransferase / 2-methoxy-6-polyprenyl-1,4-benzoquinol methylase: ubiE (BURPS1106A_0683).
8. 5-Methoxy-2-methyl-3-(all-trans-polyprenyl)benzene-1,4-diol => 3-Demethylubiquinol. Reaction R12067.
9. 3-Demethylubiquinol => Ubiquinol. S-Adenosyl-L-methionine + 3-Demethylubiquinol <=> S-Adenosyl-L-homocysteine + Ubiquinol (R12657, EC 2.1.1.64). Catalysed by 2-polyprenyl-6-hydroxyphenyl methylase / 3-demethylubiquinone-9 3-methyltransferase: ubiG.

## Further reactions
  Chorismate <=> Isochorismate (R01717, EC 5.4.4.2). Catalysed by salicylate biosynthesis isochorismate synthase: pchA (BURPS1106A_A0781).
  Demethylmenaquinol => Menaquinol. Demethylmenaquinol + S-Adenosyl-L-methionine <=> Menaquinol + S-Adenosyl-L-homocysteine (R09736, EC 2.1.1.163). Catalysed by demethylmenaquinone methyltransferase / 2-methoxy-6-polyprenyl-1,4-benzoquinol methylase: ubiE.
  3-(4-Hydroxyphenyl)pyruvate => Homogentisate. 3-(4-Hydroxyphenyl)pyruvate + Oxygen <=> Homogentisate + CO2 (R02521, EC 1.13.11.27). Catalysed by 4-hydroxyphenylpyruvate dioxygenase: hppD (BURPS1106A_3845).
  2-Polyprenyl-6-methoxyphenol + Oxygen <=> 2-Polyprenyl-6-methoxy-1,4-benzoquinone + H2O (R08773, EC 1.14.13.-). Catalysed by 2-octaprenyl-6-methoxyphenol hydroxylase: ubiH.
  2-Polyprenyl-6-methoxy-1,4-benzoquinone + S-Adenosyl-L-methionine <=> 2-Polyprenyl-3-methyl-6-methoxy-1,4-benzoquinone + S-Adenosyl-L-homocysteine (R08774). Catalysed by demethylmenaquinone methyltransferase / 2-methoxy-6-polyprenyl-1,4-benzoquinol methylase: ubiE.

The pathway described above: Ubiquinone and other terpenoid-quinone biosynthesis - Burkholderia pseudomallei 1106a
KEGG pathway bpl00130
Class: Metabolism > Metabolism of cofactors and vitamins

## Modules complete in this genome
  Ubiquinone biosynthesis, prokaryotes, chorismate (+ polyprenyl-PP) => ubiquinol (M00117)
